One subsystem of 1261059.4 (emmamglass/Gardnerella_Pangenome), a genome-scale metabolic model of Gardnerella pickettii JCP7659: 3 reactions and 4 genes.
The model file names no subsystems; reactions are grouped by the subsystem or pathway that their identifiers have in BiGG, VMH, KEGG or MetaCyc, so a group may be only a fragment of its pathway.
Gene identifiers with a prefix, such as gvg:HMPREF0421_20490, appear to be sequence matches in KEGG and can belong to other species.

1. Glutamate Racemase, EC 5.1.1.3
   L-Glutamate ⇌ D-Glutamate  (cytosol)
   Genes: gvg:HMPREF0421_20490

2. UDP-N-acetylmuramoyl-L-alanine:D-glutamate ligase(ADP-forming), EC 6.3.2.9
   UDP-N-acetylmuramoyl-L-alanine + D-Glutamate + ATP → UDP-N-acetylmuramoyl-L-alanyl-D-glutamate + ADP + Phosphate + H+  (cytosol)
   Genes: gvg:HMPREF0421_20472

3. UDP-N-acetylmuramate:L-alanine ligase (ADP-forming), EC 6.3.2.8
   ATP + L-Alanine + UDP-MurNAc → ADP + Phosphate + H+ + UDP-N-acetylmuramoyl-L-alanine  (cytosol)
   Genes: ndk:I601_2734 or gvg:HMPREF0421_20475

Subsystem: D-Glutamine and D-glutamate metabolism